SRR9206407.asm1 (Gibbons-Lab/2021_microbiome_course_data): Lysine biosynthesis
Organism: an organism or community that the file does not name
6 reactions and 4 genes.
The model file names no subsystems; reactions are grouped by the subsystem or pathway that their identifiers have in BiGG, VMH, KEGG or MetaCyc, so a group may be only a fragment of its pathway.

1. Dihydrodipicolinate reductase (NADH) reversible, EC 1.3.1.26
   2,3-Dihydrodipicolinate + H+ + NADH → NAD+ + 2,3,4,5-Tetrahydrodipicolinate  (cytosol)
   Genes: k141_22_194

2. L-2,3,4,5-tetrahydrodipicolinate N2-acetyltransferase, EC 2.3.1.-, 2.3.1.89
   Acetyl-CoA + H2O + 2,3,4,5-Tetrahydrodipicolinate ⇌ CoA + N-Acetyl-L-2-amino-6-oxopimelate  (cytosol)
   Genes: k141_4_29

3. E N-acetyl-L,L-diaminopimelate aminotransferase, EC 2.6.1.-
   L-Glutamate + N-Acetyl-L-2-amino-6-oxopimelate ⇌ 2-Oxoglutarate + N6-Acetyl-LL-2,6-diaminoheptanedioate  (cytosol)
   Genes: k141_56_94

4. AACT
   Acetyl-CoA + 2-Oxoglutarate + H2O + 2 H+ ⇌ CoA + 2 Hydroxybutane 1 2 4 tricarboxylate C7H7O7  (cytosol)
   Genes: k141_60_2

5. HCITI
   2 Hydroxybutane 1 2 4 tricarboxylate C7H7O7 ⇌ Homoisocitrate C7H7O7  (cytosol)

6. HICITD
   Homoisocitrate C7H7O7 + NAD+ ⇌ 2 Oxoadipate + CO2 + 3 H+ + NADH  (cytosol)
   Genes: k141_60_2